2,4-dinitrotoluene degradation in an organism or community that the file does not name
Subsystem of GCA_003315195.1 (dienerlab/2026_strain_course), a genome-scale metabolic model of an organism or community that the file does not name. It holds 3 reactions and 3 genes.

- NAD + CoA + 3-Oxo-2-methylpropanoate -> NADH + CO2 + Propionyl-CoA in the cytosol. 2-Methyl-3-oxopropanoate:NAD+ oxidoreductase (CoA-propanoylating) (EC 1.2.1.27), encoded by QNRV01000001_1_62 or QNRV01000014_1_13 or QNRV01000023_1_28. KEGG R00922; MetaNetX MNXR101662.
- H2O + NAD + CoA + 3-Oxo-2-methylpropanoate -> H+ + NADH + H2CO3 + Propionyl-CoA in the cytosol. 3-Oxopropanoate:NAD+ oxidoreductase (decarboxylating, CoA-acetylating) (EC 1.2.1.27), encoded by QNRV01000001_1_62 or QNRV01000014_1_13 or QNRV01000023_1_28.
- NAD + CoA + (2S)-2-methyl-3-oxopropanoate -> NADH + CO2 + Propionyl-CoA in the cytosol. (S)-Methylmalonate semialdehyde:NAD+ oxidoreductase (CoA-propanoylating) (EC 1.2.1.27), encoded by QNRV01000001_1_62 or QNRV01000014_1_13 or QNRV01000023_1_28.